glycogen biosynthesis III (from alpha-maltose 1-phosphate) in an organism or community that the file does not name
Subsystem of filtered-Reactions.tbl (DriesClose/Validation-PaRMMoSaHN), a genome-scale metabolic model of an organism or community that the file does not name. It holds 5 reactions and 5 genes.

1. Maltose alpha-D-glucosylmutase (rxn01134_c0), EC 5.4.99.16
   Maltose ⇌ TRHL  (cytosol)
   Genes: EABAIN_07690 or EABAIN_09050 or EABAIN_09055 or EABAIN_09065
   KEGG R01557, R06218; MetaNetX MNXR101757

2. Maltose alpha-D-glucosylmutase (rxn15225_c0), EC 5.4.99.16
   alpha-Maltose ⇌ TRHL  (cytosol)
   Genes: EABAIN_07690 or EABAIN_09050 or EABAIN_09055 or EABAIN_09065

3. Maltose alpha-D-glucosylmutase (rxn15226_c0), EC 5.4.99.16
   beta-Maltose ⇌ TRHL  (cytosol)
   Genes: EABAIN_07690 or EABAIN_09050 or EABAIN_09055 or EABAIN_09065

4. 1,4-alpha-glucan branching enzyme (glycogen -> bglycogen) (rxn08605_c0), EC 2.4.1.18
   branching glycogen → Glycogen  (cytosol)
   Genes: EABAIN_00615

5. 1,4-alpha-glucan branching enzyme (rxn09399_c0), EC 2.4.1.18
   Amylose ⇌ Glycogen  (cytosol)
   Genes: EABAIN_00615

Genes: EABAIN_07690, EABAIN_09050, EABAIN_09055, EABAIN_09065, EABAIN_00615